One subsystem of AGORA2 Staphylococcus aureus M1374, a genome-scale metabolic model of Staphylococcus aureus M1374, version 2.01: 3 reactions and 3 genes.

1. L-arabinitol:NADP oxidoreductase, EC 1.1.1.21
   L-arabinitol + NADP+ <=> L-arabinose + H+ + NADPH  (cytosol)
   Genes: WWO_RS12410 or WWO_RS07325
   MetaNetX MNXR757

2. L-ribulose-5-phosphate 3-epimerase, EC 5.1.3.22, 5.-.-.-
   L-Ribulose 5-phosphate <=> L-Xylulose 5-phosphate  (cytosol)
   Genes: 1169275.3.1092_38.peg
   MetaNetX MNXR5347

3. UDPglucoseNAD+ oxidoreductase, EC 1.1.1.22
   H2O + 2 NAD+ + UDPglucose <=> 3 H+ + 2 NADH + UDP-D-glucuronate  (cytosol)
   MetaNetX MNXR70030

Subsystem: Pentose and glucuronate interconversions